# Fatty acid metabolism - Congregibacter variabilis
KEGG pathway cvb01212
Organism: Congregibacter variabilis (Prokaryotes > Bacteria > other Gammaproteobacteria > Congregibacter)
Projected from a reference pathway through KEGG orthologs, so not all of it need apply to this organism.
Class: Pathway map

Fatty acid biosynthesis, elongation (module M00083, complete in this genome):
1) Acetyl-[acyl-carrier protein] + Malonyl-[acyl-carrier protein] => Acetoacetyl-[acp]. Acetyl-[acyl-carrier protein] + Malonyl-[acyl-carrier protein] <=> Acetoacetyl-[acp] + CO2 + Acyl-carrier protein (R04355, EC 2.3.1.179, 2.3.1.41). Catalysed by 3-oxoacyl-[acyl-carrier-protein] synthase I: fabB (R0135_15900); 3-oxoacyl-[acyl-carrier-protein] synthase II: fabF (R0135_03100).
2) Acetoacetyl-[acp] => (3R)-3-Hydroxybutanoyl-[acyl-carrier protein]. (3R)-3-Hydroxybutanoyl-[acyl-carrier protein] + NADP+ <=> Acetoacetyl-[acp] + NADPH + H+ (R04533, EC 1.1.1.100). Catalysed by 3-oxoacyl-[acyl-carrier protein] reductase: fabG (R0135_03110), R0135_04290, R0135_08120, R0135_10580.
3) (3R)-3-Hydroxybutanoyl-[acyl-carrier protein] => But-2-enoyl-[acyl-carrier protein]. (3R)-3-Hydroxybutanoyl-[acyl-carrier protein] <=> But-2-enoyl-[acyl-carrier protein] + H2O (R04428, EC 4.2.1.59). Catalysed by 3-hydroxyacyl-[acyl-carrier protein] dehydratase / trans-2-decenoyl-[acyl-carrier protein] isomerase: fabA (R0135_15905); 3-hydroxyacyl-[acyl-carrier-protein] dehydratase: fabZ (R0135_00080).
4) But-2-enoyl-[acyl-carrier protein] => Butyryl-[acp]. Butyryl-[acp] + NAD+ <=> But-2-enoyl-[acyl-carrier protein] + NADH + H+ (R04429, EC 1.3.1.9). Catalysed by enoyl-[acyl-carrier protein] reductase / trans-2-enoyl-CoA reductase (NAD+): R0135_16780; enoyl-[acyl-carrier protein] reductase II: R0135_05290.
5) Butyryl-[acp] + Malonyl-[acyl-carrier protein] => 3-Oxohexanoyl-[acp]. Butyryl-[acp] + Malonyl-[acyl-carrier protein] <=> 3-Oxohexanoyl-[acp] + CO2 + Acyl-carrier protein (R04952, EC 2.3.1.179, 2.3.1.41). Catalysed by 3-oxoacyl-[acyl-carrier-protein] synthase I: fabB; 3-oxoacyl-[acyl-carrier-protein] synthase II: fabF.
6) 3-Oxohexanoyl-[acp] => (3R)-3-Hydroxyhexanoyl-[acyl-carrier protein]. (3R)-3-Hydroxyhexanoyl-[acyl-carrier protein] + NADP+ <=> 3-Oxohexanoyl-[acp] + NADPH + H+ (R04953, EC 1.1.1.100). Catalysed by 3-oxoacyl-[acyl-carrier protein] reductase: fabG, R0135_04290, R0135_08120, R0135_10580.
7) (3R)-3-Hydroxyhexanoyl-[acyl-carrier protein] => trans-Hex-2-enoyl-[acp]. (3R)-3-Hydroxyhexanoyl-[acyl-carrier protein] <=> trans-Hex-2-enoyl-[acp] + H2O (R04954, EC 4.2.1.59). Catalysed by 3-hydroxyacyl-[acyl-carrier protein] dehydratase / trans-2-decenoyl-[acyl-carrier protein] isomerase: fabA; 3-hydroxyacyl-[acyl-carrier-protein] dehydratase: fabZ.
8) trans-Hex-2-enoyl-[acp] => Hexanoyl-[acp]. Hexanoyl-[acp] + NAD+ <=> trans-Hex-2-enoyl-[acp] + NADH + H+ (R04955, EC 1.3.1.9). Catalysed by enoyl-[acyl-carrier protein] reductase / trans-2-enoyl-CoA reductase (NAD+): R0135_16780; enoyl-[acyl-carrier protein] reductase II: R0135_05290.
9) Hexanoyl-[acp] + Malonyl-[acyl-carrier protein] => 3-Oxooctanoyl-[acp]. Hexanoyl-[acp] + Malonyl-[acyl-carrier protein] <=> 3-Oxooctanoyl-[acp] + CO2 + Acyl-carrier protein (R04957, EC 2.3.1.179, 2.3.1.41). Catalysed by 3-oxoacyl-[acyl-carrier-protein] synthase I: fabB; 3-oxoacyl-[acyl-carrier-protein] synthase II: fabF.
10) 3-Oxooctanoyl-[acp] => (3R)-3-Hydroxyoctanoyl-[acyl-carrier protein]. (3R)-3-Hydroxyoctanoyl-[acyl-carrier protein] + NADP+ <=> 3-Oxooctanoyl-[acp] + NADPH + H+ (R04536, EC 1.1.1.100). Catalysed by 3-oxoacyl-[acyl-carrier protein] reductase: fabG, R0135_04290, R0135_08120, R0135_10580.
11) (3R)-3-Hydroxyoctanoyl-[acyl-carrier protein] => trans-Oct-2-enoyl-[acp]. (3R)-3-Hydroxyoctanoyl-[acyl-carrier protein] <=> trans-Oct-2-enoyl-[acp] + H2O (R04537, EC 4.2.1.59). Catalysed by 3-hydroxyacyl-[acyl-carrier protein] dehydratase / trans-2-decenoyl-[acyl-carrier protein] isomerase: fabA; 3-hydroxyacyl-[acyl-carrier-protein] dehydratase: fabZ.
12) trans-Oct-2-enoyl-[acp] => Octanoyl-[acp]. Octanoyl-[acp] + NAD+ <=> trans-Oct-2-enoyl-[acp] + NADH + H+ (R04958, EC 1.3.1.9). Catalysed by enoyl-[acyl-carrier protein] reductase / trans-2-enoyl-CoA reductase (NAD+): R0135_16780; enoyl-[acyl-carrier protein] reductase II: R0135_05290.
13) Octanoyl-[acp] + Malonyl-[acyl-carrier protein] => 3-Oxodecanoyl-[acp]. Octanoyl-[acp] + Malonyl-[acyl-carrier protein] <=> 3-Oxodecanoyl-[acp] + CO2 + Acyl-carrier protein (R04960, EC 2.3.1.179, 2.3.1.41). Catalysed by 3-oxoacyl-[acyl-carrier-protein] synthase I: fabB; 3-oxoacyl-[acyl-carrier-protein] synthase II: fabF.
14) 3-Oxodecanoyl-[acp] => (3R)-3-Hydroxydecanoyl-[acyl-carrier protein]. (3R)-3-Hydroxydecanoyl-[acyl-carrier protein] + NADP+ <=> 3-Oxodecanoyl-[acp] + NADPH (R04534, EC 1.1.1.100). Catalysed by 3-oxoacyl-[acyl-carrier protein] reductase: fabG, R0135_04290, R0135_08120, R0135_10580.
15) (3R)-3-Hydroxydecanoyl-[acyl-carrier protein] => trans-Dec-2-enoyl-[acp]. (3R)-3-Hydroxydecanoyl-[acyl-carrier protein] <=> trans-Dec-2-enoyl-[acp] + H2O (R04535, EC 4.2.1.59). Catalysed by 3-hydroxyacyl-[acyl-carrier protein] dehydratase / trans-2-decenoyl-[acyl-carrier protein] isomerase: fabA; 3-hydroxyacyl-[acyl-carrier-protein] dehydratase: fabZ.
16) trans-Dec-2-enoyl-[acp] => Decanoyl-[acp]. Decanoyl-[acp] + NAD+ <=> trans-Dec-2-enoyl-[acp] + NADH + H+ (R04961, EC 1.3.1.9). Catalysed by enoyl-[acyl-carrier protein] reductase / trans-2-enoyl-CoA reductase (NAD+): R0135_16780; enoyl-[acyl-carrier protein] reductase II: R0135_05290.
17) Decanoyl-[acp] + Malonyl-[acyl-carrier protein] => 3-Oxododecanoyl-[acp]. Decanoyl-[acp] + Malonyl-[acyl-carrier protein] <=> 3-Oxododecanoyl-[acp] + CO2 + Acyl-carrier protein (R04963, EC 2.3.1.179, 2.3.1.41). Catalysed by 3-oxoacyl-[acyl-carrier-protein] synthase I: fabB; 3-oxoacyl-[acyl-carrier-protein] synthase II: fabF.
18) 3-Oxododecanoyl-[acp] => (3R)-3-Hydroxydodecanoyl-[acyl-carrier protein]. (3R)-3-Hydroxydodecanoyl-[acyl-carrier protein] + NADP+ <=> 3-Oxododecanoyl-[acp] + NADPH + H+ (R04964, EC 1.1.1.100). Catalysed by 3-oxoacyl-[acyl-carrier protein] reductase: fabG, R0135_04290, R0135_08120, R0135_10580.
19) (3R)-3-Hydroxydodecanoyl-[acyl-carrier protein] => trans-Dodec-2-enoyl-[acp]. (3R)-3-Hydroxydodecanoyl-[acyl-carrier protein] <=> trans-Dodec-2-enoyl-[acp] + H2O (R04965, EC 4.2.1.59). Catalysed by 3-hydroxyacyl-[acyl-carrier protein] dehydratase / trans-2-decenoyl-[acyl-carrier protein] isomerase: fabA; 3-hydroxyacyl-[acyl-carrier-protein] dehydratase: fabZ.
20) trans-Dodec-2-enoyl-[acp] => Dodecanoyl-[acyl-carrier protein]. Dodecanoyl-[acyl-carrier protein] + NAD+ <=> trans-Dodec-2-enoyl-[acp] + NADH + H+ (R04724, EC 1.3.1.9). Catalysed by enoyl-[acyl-carrier protein] reductase / trans-2-enoyl-CoA reductase (NAD+): R0135_16780; enoyl-[acyl-carrier protein] reductase II: R0135_05290.
21) Dodecanoyl-[acyl-carrier protein] + Malonyl-[acyl-carrier protein] => 3-Oxotetradecanoyl-[acp]. Dodecanoyl-[acyl-carrier protein] + Malonyl-[acyl-carrier protein] <=> 3-Oxotetradecanoyl-[acp] + CO2 + Acyl-carrier protein (R04726, EC 2.3.1.179, 2.3.1.41). Catalysed by 3-oxoacyl-[acyl-carrier-protein] synthase I: fabB; 3-oxoacyl-[acyl-carrier-protein] synthase II: fabF.
22) 3-Oxotetradecanoyl-[acp] => (3R)-3-Hydroxytetradecanoyl-[acyl-carrier protein]. (3R)-3-Hydroxytetradecanoyl-[acyl-carrier protein] + NADP+ <=> 3-Oxotetradecanoyl-[acp] + NADPH + H+ (R04566, EC 1.1.1.100). Catalysed by 3-oxoacyl-[acyl-carrier protein] reductase: fabG, R0135_04290, R0135_08120, R0135_10580.
23) (3R)-3-Hydroxytetradecanoyl-[acyl-carrier protein] => trans-Tetradec-2-enoyl-[acp]. (3R)-3-Hydroxytetradecanoyl-[acyl-carrier protein] <=> trans-Tetradec-2-enoyl-[acp] + H2O (R04568, EC 4.2.1.59). Catalysed by 3-hydroxyacyl-[acyl-carrier protein] dehydratase / trans-2-decenoyl-[acyl-carrier protein] isomerase: fabA; 3-hydroxyacyl-[acyl-carrier-protein] dehydratase: fabZ.
24) trans-Tetradec-2-enoyl-[acp] => Tetradecanoyl-[acp]. Tetradecanoyl-[acp] + NAD+ <=> trans-Tetradec-2-enoyl-[acp] + NADH + H+ (R04966, EC 1.3.1.9). Catalysed by enoyl-[acyl-carrier protein] reductase / trans-2-enoyl-CoA reductase (NAD+): R0135_16780; enoyl-[acyl-carrier protein] reductase II: R0135_05290.
25) Tetradecanoyl-[acp] + Malonyl-[acyl-carrier protein] => 3-Oxohexadecanoyl-[acp]. Tetradecanoyl-[acp] + Malonyl-[acyl-carrier protein] <=> 3-Oxohexadecanoyl-[acp] + CO2 + Acyl-carrier protein (R04968, EC 2.3.1.179, 2.3.1.41). Catalysed by 3-oxoacyl-[acyl-carrier-protein] synthase I: fabB; 3-oxoacyl-[acyl-carrier-protein] synthase II: fabF.
26) 3-Oxohexadecanoyl-[acp] => (3R)-3-Hydroxypalmitoyl-[acyl-carrier protein]. (3R)-3-Hydroxypalmitoyl-[acyl-carrier protein] + NADP+ <=> 3-Oxohexadecanoyl-[acp] + NADPH + H+ (R04543, EC 1.1.1.100). Catalysed by 3-oxoacyl-[acyl-carrier protein] reductase: fabG, R0135_04290, R0135_08120, R0135_10580.
27) (3R)-3-Hydroxypalmitoyl-[acyl-carrier protein] => trans-Hexadec-2-enoyl-[acp]. (3R)-3-Hydroxypalmitoyl-[acyl-carrier protein] <=> trans-Hexadec-2-enoyl-[acp] + H2O (R04544, EC 4.2.1.59). Catalysed by 3-hydroxyacyl-[acyl-carrier protein] dehydratase / trans-2-decenoyl-[acyl-carrier protein] isomerase: fabA; 3-hydroxyacyl-[acyl-carrier-protein] dehydratase: fabZ.
28) trans-Hexadec-2-enoyl-[acp] => Hexadecanoyl-[acp]. Hexadecanoyl-[acp] + NAD+ <=> trans-Hexadec-2-enoyl-[acp] + NADH + H+ (R04969, EC 1.3.1.9). Catalysed by enoyl-[acyl-carrier protein] reductase / trans-2-enoyl-CoA reductase (NAD+): R0135_16780; enoyl-[acyl-carrier protein] reductase II: R0135_05290.

beta-Oxidation (module M00087, complete in this genome):
1) Palmitoyl-CoA => trans-Hexadec-2-enoyl-CoA. Palmitoyl-CoA + FAD <=> trans-Hexadec-2-enoyl-CoA + FADH2 (R01279, EC 1.3.8.7, 1.3.8.8). Catalysed by acyl-CoA dehydrogenase: R0135_05070, R0135_08090, R0135_08800, R0135_16005; long-chain-acyl-CoA dehydrogenase: R0135_01560, R0135_01940, R0135_04285.
2) trans-Hexadec-2-enoyl-CoA <=> (S)-3-Hydroxyhexadecanoyl-CoA. (S)-3-Hydroxyhexadecanoyl-CoA <=> trans-Hexadec-2-enoyl-CoA + H2O (R04738, EC 4.2.1.17). Catalysed by 3-hydroxyacyl-CoA dehydrogenase / enoyl-CoA hydratase / 3-hydroxybutyryl-CoA epimerase: R0135_00335; 3-hydroxyacyl-CoA dehydrogenase / enoyl-CoA hydratase / 3-hydroxybutyryl-CoA epimerase / enoyl-CoA isomerase: fadB (R0135_09395).
3) (S)-3-Hydroxyhexadecanoyl-CoA <=> 3-Oxopalmitoyl-CoA. (S)-3-Hydroxyhexadecanoyl-CoA + NAD+ <=> 3-Oxopalmitoyl-CoA + NADH + H+ (R04737, EC 1.1.1.35). Catalysed by 3-hydroxyacyl-CoA dehydrogenase / enoyl-CoA hydratase / 3-hydroxybutyryl-CoA epimerase: R0135_00335; 3-hydroxyacyl-CoA dehydrogenase / enoyl-CoA hydratase / 3-hydroxybutyryl-CoA epimerase / enoyl-CoA isomerase: fadB.
4) 3-Oxopalmitoyl-CoA <=> Tetradecanoyl-CoA + Acetyl-CoA. Tetradecanoyl-CoA + Acetyl-CoA <=> CoA + 3-Oxopalmitoyl-CoA (R03991, EC 2.3.1.16). Catalysed by acetyl-CoA acyltransferase: R0135_08785, fadA (R0135_09400).
5) Tetradecanoyl-CoA => trans-Tetradec-2-enoyl-CoA. Tetradecanoyl-CoA + FAD <=> trans-Tetradec-2-enoyl-CoA + FADH2 (R03990, EC 1.3.8.7, 1.3.8.8). Catalysed by acyl-CoA dehydrogenase: R0135_05070, R0135_08090, R0135_08800, R0135_16005; long-chain-acyl-CoA dehydrogenase: R0135_01560, R0135_01940, R0135_04285.
6) trans-Tetradec-2-enoyl-CoA <=> (S)-3-Hydroxytetradecanoyl-CoA. (S)-3-Hydroxytetradecanoyl-CoA <=> trans-Tetradec-2-enoyl-CoA + H2O (R04740, EC 4.2.1.17). Catalysed by 3-hydroxyacyl-CoA dehydrogenase / enoyl-CoA hydratase / 3-hydroxybutyryl-CoA epimerase: R0135_00335; 3-hydroxyacyl-CoA dehydrogenase / enoyl-CoA hydratase / 3-hydroxybutyryl-CoA epimerase / enoyl-CoA isomerase: fadB.
7) (S)-3-Hydroxytetradecanoyl-CoA <=> 3-Oxotetradecanoyl-CoA. (S)-3-Hydroxytetradecanoyl-CoA + NAD+ <=> 3-Oxotetradecanoyl-CoA + NADH (R04739, EC 1.1.1.35). Catalysed by 3-hydroxyacyl-CoA dehydrogenase / enoyl-CoA hydratase / 3-hydroxybutyryl-CoA epimerase: R0135_00335; 3-hydroxyacyl-CoA dehydrogenase / enoyl-CoA hydratase / 3-hydroxybutyryl-CoA epimerase / enoyl-CoA isomerase: fadB.
8) 3-Oxotetradecanoyl-CoA <=> Lauroyl-CoA + Acetyl-CoA. Lauroyl-CoA + Acetyl-CoA <=> CoA + 3-Oxotetradecanoyl-CoA (R03858, EC 2.3.1.16). Catalysed by acetyl-CoA acyltransferase: R0135_08785, fadA.
9) Lauroyl-CoA => 2-trans-Dodecenoyl-CoA. Lauroyl-CoA + FAD <=> 2-trans-Dodecenoyl-CoA + FADH2 (R03857, EC 1.3.8.7, 1.3.8.8). Catalysed by acyl-CoA dehydrogenase: R0135_05070, R0135_08090, R0135_08800, R0135_16005; long-chain-acyl-CoA dehydrogenase: R0135_01560, R0135_01940, R0135_04285.
10) 2-trans-Dodecenoyl-CoA <=> (S)-3-Hydroxydodecanoyl-CoA. (S)-3-Hydroxydodecanoyl-CoA <=> 2-trans-Dodecenoyl-CoA + H2O (R04170, EC 4.2.1.17). Catalysed by 3-hydroxyacyl-CoA dehydrogenase / enoyl-CoA hydratase / 3-hydroxybutyryl-CoA epimerase: R0135_00335; 3-hydroxyacyl-CoA dehydrogenase / enoyl-CoA hydratase / 3-hydroxybutyryl-CoA epimerase / enoyl-CoA isomerase: fadB.
11) (S)-3-Hydroxydodecanoyl-CoA <=> 3-Oxododecanoyl-CoA. (S)-3-Hydroxydodecanoyl-CoA + NAD+ <=> 3-Oxododecanoyl-CoA + NADH + H+ (R04741, EC 1.1.1.35). Catalysed by 3-hydroxyacyl-CoA dehydrogenase / enoyl-CoA hydratase / 3-hydroxybutyryl-CoA epimerase: R0135_00335; 3-hydroxyacyl-CoA dehydrogenase / enoyl-CoA hydratase / 3-hydroxybutyryl-CoA epimerase / enoyl-CoA isomerase: fadB.
12) 3-Oxododecanoyl-CoA <=> Decanoyl-CoA + Acetyl-CoA. Decanoyl-CoA + Acetyl-CoA <=> CoA + 3-Oxododecanoyl-CoA (R04742, EC 2.3.1.16). Catalysed by acetyl-CoA acyltransferase: R0135_08785, fadA.
13) Decanoyl-CoA => trans-Dec-2-enoyl-CoA. Decanoyl-CoA + FAD <=> trans-Dec-2-enoyl-CoA + FADH2 (R04754, EC 1.3.8.7, 1.3.8.8). Catalysed by acyl-CoA dehydrogenase: R0135_05070, R0135_08090, R0135_08800, R0135_16005; long-chain-acyl-CoA dehydrogenase: R0135_01560, R0135_01940, R0135_04285.
14) trans-Dec-2-enoyl-CoA <=> (S)-Hydroxydecanoyl-CoA. (S)-Hydroxydecanoyl-CoA <=> trans-Dec-2-enoyl-CoA + H2O (R04744, EC 4.2.1.17). Catalysed by 3-hydroxyacyl-CoA dehydrogenase / enoyl-CoA hydratase / 3-hydroxybutyryl-CoA epimerase: R0135_00335; 3-hydroxyacyl-CoA dehydrogenase / enoyl-CoA hydratase / 3-hydroxybutyryl-CoA epimerase / enoyl-CoA isomerase: fadB.
15) (S)-Hydroxydecanoyl-CoA <=> 3-Oxodecanoyl-CoA. Reaction R04743. No gene is listed for this step.
16) 3-Oxodecanoyl-CoA <=> Octanoyl-CoA + Acetyl-CoA. Octanoyl-CoA + Acetyl-CoA <=> CoA + 3-Oxodecanoyl-CoA (R03778, EC 2.3.1.16). Catalysed by acetyl-CoA acyltransferase: R0135_08785, fadA.
17) Octanoyl-CoA => trans-Oct-2-enoyl-CoA. Octanoyl-CoA + FAD <=> trans-Oct-2-enoyl-CoA + FADH2 (R03777, EC 1.3.8.7, 1.3.8.8). Catalysed by acyl-CoA dehydrogenase: R0135_05070, R0135_08090, R0135_08800, R0135_16005; long-chain-acyl-CoA dehydrogenase: R0135_01560, R0135_01940, R0135_04285.
18) trans-Oct-2-enoyl-CoA <=> (S)-3-Hydroxyoctanoyl-CoA. (S)-3-Hydroxyoctanoyl-CoA <=> trans-Oct-2-enoyl-CoA + H2O (R04746, EC 4.2.1.17). Catalysed by 3-hydroxyacyl-CoA dehydrogenase / enoyl-CoA hydratase / 3-hydroxybutyryl-CoA epimerase: R0135_00335; 3-hydroxyacyl-CoA dehydrogenase / enoyl-CoA hydratase / 3-hydroxybutyryl-CoA epimerase / enoyl-CoA isomerase: fadB.
19) (S)-3-Hydroxyoctanoyl-CoA <=> 3-Oxooctanoyl-CoA. (S)-3-Hydroxyoctanoyl-CoA + NAD+ <=> 3-Oxooctanoyl-CoA + NADH + H+ (R04745, EC 1.1.1.35). Catalysed by 3-hydroxyacyl-CoA dehydrogenase / enoyl-CoA hydratase / 3-hydroxybutyryl-CoA epimerase: R0135_00335; 3-hydroxyacyl-CoA dehydrogenase / enoyl-CoA hydratase / 3-hydroxybutyryl-CoA epimerase / enoyl-CoA isomerase: fadB.
20) 3-Oxooctanoyl-CoA <=> Hexanoyl-CoA + Acetyl-CoA. Hexanoyl-CoA + Acetyl-CoA <=> CoA + 3-Oxooctanoyl-CoA (R04747, EC 2.3.1.16). Catalysed by acetyl-CoA acyltransferase: R0135_08785, fadA.
21) Hexanoyl-CoA => trans-Hex-2-enoyl-CoA. Hexanoyl-CoA + FAD <=> trans-Hex-2-enoyl-CoA + FADH2 (R04751, EC 1.3.8.7, 1.3.8.8). Catalysed by acyl-CoA dehydrogenase: R0135_05070, R0135_08090, R0135_08800, R0135_16005; long-chain-acyl-CoA dehydrogenase: R0135_01560, R0135_01940, R0135_04285.
22) trans-Hex-2-enoyl-CoA <=> (S)-Hydroxyhexanoyl-CoA. (S)-Hydroxyhexanoyl-CoA <=> trans-Hex-2-enoyl-CoA + H2O (R04749, EC 4.2.1.17). Catalysed by 3-hydroxyacyl-CoA dehydrogenase / enoyl-CoA hydratase / 3-hydroxybutyryl-CoA epimerase: R0135_00335; 3-hydroxyacyl-CoA dehydrogenase / enoyl-CoA hydratase / 3-hydroxybutyryl-CoA epimerase / enoyl-CoA isomerase: fadB.
23) (S)-Hydroxyhexanoyl-CoA <=> 3-Oxohexanoyl-CoA. (S)-Hydroxyhexanoyl-CoA + NAD+ <=> 3-Oxohexanoyl-CoA + NADH + H+ (R04748, EC 1.1.1.35). Catalysed by 3-hydroxyacyl-CoA dehydrogenase / enoyl-CoA hydratase / 3-hydroxybutyryl-CoA epimerase: R0135_00335; 3-hydroxyacyl-CoA dehydrogenase / enoyl-CoA hydratase / 3-hydroxybutyryl-CoA epimerase / enoyl-CoA isomerase: fadB.
24) 3-Oxohexanoyl-CoA <=> Butanoyl-CoA + Acetyl-CoA. Acetyl-CoA + Butanoyl-CoA <=> CoA + 3-Oxohexanoyl-CoA (R01177, EC 2.3.1.16, 2.3.1.9). Catalysed by acetyl-CoA C-acetyltransferase: R0135_00330, R0135_03970, R0135_04435, R0135_05075, R0135_11080, R0135_11085; acetyl-CoA acyltransferase: R0135_08785, fadA.
25) Butanoyl-CoA <=> Crotonoyl-CoA. Butanoyl-CoA + FAD <=> FADH2 + Crotonoyl-CoA (R01175, EC 1.3.8.7). Catalysed by acyl-CoA dehydrogenase: R0135_05070, R0135_08090, R0135_08800, R0135_16005.
26) Crotonoyl-CoA <=> (S)-3-Hydroxybutanoyl-CoA. (S)-3-Hydroxybutanoyl-CoA <=> Crotonoyl-CoA + H2O (R03026, EC 4.2.1.17). Catalysed by 3-hydroxyacyl-CoA dehydrogenase / enoyl-CoA hydratase / 3-hydroxybutyryl-CoA epimerase: R0135_00335; 3-hydroxyacyl-CoA dehydrogenase / enoyl-CoA hydratase / 3-hydroxybutyryl-CoA epimerase / enoyl-CoA isomerase: fadB.
27) (S)-3-Hydroxybutanoyl-CoA <=> Acetoacetyl-CoA. (S)-3-Hydroxybutanoyl-CoA + NAD+ <=> Acetoacetyl-CoA + NADH + H+ (R01975, EC 1.1.1.35). Catalysed by 3-hydroxyacyl-CoA dehydrogenase / enoyl-CoA hydratase / 3-hydroxybutyryl-CoA epimerase: R0135_00335; 3-hydroxyacyl-CoA dehydrogenase / enoyl-CoA hydratase / 3-hydroxybutyryl-CoA epimerase / enoyl-CoA isomerase: fadB.
28) Acetoacetyl-CoA <=> Acetyl-CoA. 2 Acetyl-CoA <=> CoA + Acetoacetyl-CoA (R00238, EC 2.3.1.16, 2.3.1.9). Catalysed by acetyl-CoA C-acetyltransferase: R0135_00330, R0135_03970, R0135_04435, R0135_05075, R0135_11080, R0135_11085; acetyl-CoA acyltransferase: R0135_08785, fadA.

Fatty acid biosynthesis, initiation (module M00082, partly present):
1) Acetyl-CoA => Malonyl-CoA. ATP + Acetyl-CoA + HCO3- <=> ADP + Orthophosphate + Malonyl-CoA (R00742, EC 6.4.1.2). Catalysed by acetyl-CoA carboxylase, biotin carboxylase subunit: accC (R0135_14580); acetyl-CoA carboxylase carboxyl transferase subunit alpha: R0135_05410; acetyl-CoA carboxylase biotin carboxyl carrier protein: accB (R0135_14585).
2) Malonyl-CoA => Malonyl-[acyl-carrier protein]. Malonyl-CoA + Acyl-carrier protein <=> CoA + Malonyl-[acyl-carrier protein] (R01626, EC 2.3.1.39). Catalysed by [acyl-carrier-protein] S-malonyltransferase: fabD (R0135_03115).
3) From the substrate of step 1: Acetyl-CoA => Acetyl-[acyl-carrier protein]. Reaction R01624. No gene is listed for this step.
4) Acetyl-[acyl-carrier protein] + Malonyl-[acyl-carrier protein] => Acetoacetyl-[acp]. Reaction R04355 (fabB, fabF), as in step 1 of module M00083.
  Alternative to steps 3-4: Acetyl-CoA + Malonyl-[acyl-carrier protein] => Acetoacetyl-[acp]. Acetyl-CoA + Malonyl-[acyl-carrier protein] <=> Acetoacetyl-[acp] + CoA + CO2 (R10707, EC 2.3.1.180). Catalysed by acetoacetyl-[acyl-carrier protein] synthase: R0135_04425.

Further reactions:
  Hexadecanoic acid => Palmitoyl-CoA. ATP + Hexadecanoic acid + CoA <=> AMP + Palmitoyl-CoA + Diphosphate (R01280, EC 6.2.1.3). Catalysed by long-chain-fatty-acid---CoA ligase: R0135_05490, R0135_05640.
  Hexadecanoyl-[acp] => 3-Oxostearoyl-[acp]. Hexadecanoyl-[acp] + Malonyl-[acyl-carrier protein] <=> 3-Oxostearoyl-[acp] + Acyl-carrier protein + CO2 (R07762, EC 2.3.1.179, 2.3.1.41). Catalysed by 3-oxoacyl-[acyl-carrier-protein] synthase I: fabB; 3-oxoacyl-[acyl-carrier-protein] synthase II: fabF.
  3-Oxostearoyl-[acp] => (3R)-3-Hydroxyoctadecanoyl-[acyl-carrier protein]. 3-Oxostearoyl-[acp] + NADPH + H+ <=> (3R)-3-Hydroxyoctadecanoyl-[acyl-carrier protein] + NADP+ (R07763, EC 1.1.1.100). Catalysed by 3-oxoacyl-[acyl-carrier protein] reductase: fabG, R0135_04290, R0135_08120, R0135_10580.
  (3R)-3-Hydroxyoctadecanoyl-[acyl-carrier protein] => (2E)-Octadecenoyl-[acp]. (3R)-3-Hydroxyoctadecanoyl-[acyl-carrier protein] <=> (2E)-Octadecenoyl-[acp] + H2O (R07764, EC 2.3.1.-, 4.2.1.-). Catalysed by 3-hydroxyacyl-[acyl-carrier-protein] dehydratase: fabZ.
  (2E)-Octadecenoyl-[acp] => Octadecanoyl-[acyl-carrier protein]. (2E)-Octadecenoyl-[acp] + NADH + H+ <=> Octadecanoyl-[acyl-carrier protein] + NAD+ (R07765, EC 1.3.1.9). Catalysed by enoyl-[acyl-carrier protein] reductase II: R0135_05290.
  Links Stearoyl-CoA and Oleoyl-CoA. Stearoyl-CoA + 2 Ferrocytochrome b5 + Oxygen + 2 H+ <=> Oleoyl-CoA + 2 Ferricytochrome b5 + 2 H2O (R02222, EC 1.14.19.1). Catalysed by stearoyl-CoA desaturase (Delta-9 desaturase): R0135_09275.
  Malonate => Malonyl-CoA. ATP + Malonate + CoA <=> AMP + Diphosphate + Malonyl-CoA (R12300, EC 6.2.1.76, 6.2.1.-). Catalysed by malonyl-CoA/methylmalonyl-CoA synthetase: R0135_04855.

Modules complete in this genome:
  beta-Oxidation, acyl-CoA synthesis (M00086)
  Fatty acid biosynthesis, elongation (M00083)
  beta-Oxidation (M00087)
